AGORA2 Clostridium botulinum B str Eklund 17B: Butanoate metabolism
Organism: Clostridium botulinum B str Eklund 17B
12 reactions and 14 genes.

1. Acetoacetate hydro-lyase (AAHL)
   Acetoacetate <=> 3-Butynoate + H2O  (cytosol)
   Genes: WP_012425211.1

2. acetyl-CoA: 4-hydroxybutanoate CoA transferase (ACCOAT), EC 2.8.3.-
   4-Hydroxybutanoate + Acetyl-CoA <=> 4-Hydroxybutyryl-CoA + Acetate  (cytosol)
   Genes: CB17B_RS03820

3. acyl-CoA dehydrogenase (butanoyl-CoA) (ACOAD1i)
   crotonoyl-CoA(4-) + H+ + NADH => Butanoyl-CoA + NAD+  (cytosol)
   Genes: CB17B_RS01830 or CB17B_RS06625 or CB17B_RS09580

4. butyrate---acetoacetate CoA-transferase (BCOAACT), EC 2.8.3.9
   Acetoacetate + Butanoyl-CoA <=> Acetoacetyl-CoA + Butyrate  (cytosol)
   Genes: (CB17B_RS10275 or CB17B_RS03395) or (CB17B_RS10270 or CB17B_RS03400)

5. acetoacetyl-CoA reductase reversible (PHPB2i)
   Acetoacetyl-CoA + H+ + NADPH => (S)-3-hydroxybutanoyl-CoA(4-) + NADP+  (cytosol)
   Genes: (CB17B_RS01845 or WP_003369662.1) or (WP_003369662.1 or CB17B_RS01845)

6. (S)-3-Hydroxybutanoyl-coa[c] 3-epimerase (3HBCOAE), EC 5.1.2.3
   (S)-3-hydroxybutanoyl-CoA(4-) <=> (R)-3-hydroxybutanoyl-CoA(4-)  (cytosol)

7. Butyrate kinase, reversible (BUTKr), EC 2.7.2.7
   ATP + Butyrate <=> ADP + Butanoyl phosphate  (cytosol)
   Genes: WP_012422882.1 or CB17B_RS01460

8. Phosphate butyryltransferase (EC 2.3.1.19) (PBUTT)
   Butanoyl-CoA + phosphate <=> Butanoyl phosphate + CoA  (cytosol)

9. Conversion of crotonoyl-CoA to butyryl-CoA by Bcd-Etf complex (BTCOADH)
   crotonoyl-CoA(4-) + Oxidized ferredoxin + 2 H+ + 2 NADH <=> Butanoyl-CoA + Reduced ferredoxin + 2 NAD+  (cytosol)

10. Ferredoxin:NAD oxidoreductase, generating a proton motive force (FDNADOX_H), EC 1.18.1.3
   Reduced ferredoxin [cytosol] + NAD+ [cytosol] <=> Oxidized ferredoxin [cytosol] + H+ [extracellular space] + NADH [cytosol]

11. R R butanediol dehydrogenase (BTDD_RR), EC 1.1.1.4
   R R 2 3 Butanediol + NAD+ <=> (R)-Acetoin + H+ + NADH  (cytosol)
   Genes: CB17B_RS03230

12. (S,S)-Butane-2,3-diol:NAD+ oxidoreductase (SBTDOX), EC 1.1.1.76
   (S,S)-2,3-Butanediol + NAD+ <=> (S)-Acetoin + H+ + NADH  (cytosol)
   Genes: CB17B_RS03230